HOT1A3_2OrMore_gapfill_model_SEED_model (wosnat/HOT1A3-model): Phenylalanine, tyrosine and tryptophan biosynthesis
Organism: an organism or community that the file does not name
18 reactions and 17 genes.
The model file names no subsystems; reactions are grouped by the subsystem or pathway that their identifiers have in BiGG, VMH, KEGG or MetaCyc, so a group may be only a fragment of its pathway.

1. ATP:shikimate 3-phosphotransferase, EC 2.7.1.71
   ATP + Shikimate => ADP + H+ + 3-phosphoshikimate  (cytosol_0)
   Genes: ACZ81_RS01960 or ACZ81_RS09545

2. Phosphoenolpyruvate 3 phosphoshikimate 5 O 1 carboxyvinyl transferase, EC 2.5.1.19
   Phosphoenolpyruvate + 3-phosphoshikimate <=> Phosphate + 5-O--1-Carboxyvinyl-3-phosphoshikimate  (cytosol_0)
   Genes: ACZ81_RS10680

3. 5 O 1 Carboxyvinyl 3 phosphoshikimate phosphate lyase chorismate forming, EC 4.2.3.5
   5-O--1-Carboxyvinyl-3-phosphoshikimate => Phosphate + Chorismate  (cytosol_0)
   Genes: ACZ81_RS05865

4. Chorismate pyruvate-lyase (amino-accepting), EC 4.1.3.27
   L-Glutamine + Chorismate => Pyruvate + L-Glutamate + H+ + Anthranilate  (cytosol_0)
   Genes: ACZ81_RS06915 or ACZ81_RS06910

5. N 5 Phospho D ribosylanthranilate pyrophosphate phosphoribosyl transferase, EC 2.4.2.18
   Anthranilate + PRPP => PPi + H+ + N-5-phosphoribosyl-anthranilate  (cytosol_0)
   Genes: ACZ81_RS06905

6. N-(5-Phospho-beta-D-ribosyl)anthranilate ketol-isomerase, EC 5.3.1.24
   N-5-phosphoribosyl-anthranilate <=> 1-(2-carboxyphenylamino)-1-deoxyribulose 5-phosphate  (cytosol_0)
   Genes: ACZ81_RS06900

7. 1 2 Carboxyphenylamino 1 deoxy D ribulose 5 phosphate carboxy lyasecyclizing, EC 4.1.1.48
   H+ + 1-(2-carboxyphenylamino)-1-deoxyribulose 5-phosphate => H2O + CO2 + Indoleglycerol phosphate  (cytosol_0)
   Genes: ACZ81_RS06900

8. 1S 2R 1 C indol 3 ylglycerol 3 phosphate D glyceraldehyde 3 phosphate lyase, EC 4.1.2.8, 4.2.1.20
   Indoleglycerol phosphate <=> Glyceraldehyde3-phosphate + indol  (cytosol_0)
   Genes: ACZ81_RS06890 or ACZ81_RS06895

9. L serine hydro lyase adding indole L tryptophan forming, EC 4.2.1.122, 4.2.1.20
   L-Serine + indol => H2O + L-Tryptophan  (cytosol_0)
   Genes: ACZ81_RS06890 or ACZ81_RS06895

10. Chorismate pyruvatemutase, EC 5.4.99.5
   Chorismate => Prephenate  (cytosol_0)
   Genes: ACZ81_RS06320 or ACZ81_RS06290

11. Prephenate:NAD+ oxidoreductase(decarboxylating), EC 1.3.1.12
   NAD + Prephenate => NADH + CO2 + p-hydroxyphenylpyruvate  (cytosol_0)
   Genes: ACZ81_RS06290

12. prephenate hydro lyase decarboxylating phenylpyruvate forming, EC 4.2.1.51, 4.2.1.91
   H+ + Prephenate => H2O + CO2 + Phenylpyruvate  (cytosol_0)
   Genes: ACZ81_RS06320

13. chorismate pyruvate lyase amino accepting anthranilate forming, EC 4.1.3.27
   NH3 + Chorismate => H2O + Pyruvate + H+ + Anthranilate  (cytosol_0)
   Genes: ACZ81_RS06910 or ACZ81_RS06915

14. Shikimate NADP plus 3 oxidoreductase, EC 1.1.1.25, 1.1.1.282
   NADP + Shikimate <=> NADPH + H+ + 3-Dehydroshikimate  (cytosol_0)
   Genes: ACZ81_RS00145

15. L arogenate hydro lyase decarboxylating L phenylalanine forming, EC 4.2.1.51, 4.2.1.91
   H+ + Pretyrosine => H2O + CO2 + L-Phenylalanine  (cytosol_0)
   Genes: ACZ81_RS06320

16. Phosphoenolpyruvate D erythrose 4 phosphate C 1 carboxyvinyltransferase phosphate hydrolysing 2 carboxy 2 oxoethyl forming, EC 2.5.1.54, 4.1.2.15
   H2O + Phosphoenolpyruvate + D-Erythrose4-phosphate => Phosphate + DAHP  (cytosol_0)
   Genes: ACZ81_RS06285 or ACZ81_RS06705

17. 2 Dehydro 3 deoxy D arabino heptonate 7 phosphate phosphate lyase cyclyzing, EC 4.2.3.4
   DAHP => Phosphate + 5-Dehydroquinate  (cytosol_0)
   Genes: ACZ81_RS01955

18. 3-Dehydroquinate hydro-lyase, EC 4.2.1.10
   5-Dehydroquinate => H2O + 3-Dehydroshikimate  (cytosol_0)
   Genes: ACZ81_RS19110